# Nitrogen cycle - Rhodococcus erythropolis CCM2595
KEGG pathway rey01310
Organism: Rhodococcus erythropolis CCM2595 (Prokaryotes > Bacteria > Actinomycetota > Rhodococcus)
Genes are placed on KEGG's reference pathway by orthology. The organism may not use every step.
Class: Pathway map

This map is essentially the same as map00910 Nitrogen metabolism, but an emphasis here is how chemical compounds are transformed as a biogeochemical cycle and how different microorganisms are involved in specific transformation processes represented by KEGG module M numbers. They include: nitrogen fixation of converting atmospheric nitrogen to ammonia by diazotrophs, such as Rhizobium and Klebsiella, nitrification or oxidation of ammonia to nitrite and nitrate by denitrifying bacteria, such as Nitrosospira, denitrification or reduction of nitrate ultimately to molecular nitrogen by denitrifying bacteria, such as Pseudomonas, dissimilatory nitrate reduction from nitrate to ammonia by many bacteria including Enterobacteria, and annamox or anaerobic ammonium oxidation for conversion of nitrite and ammonium ion directly to molecular nitrogen by certain Planctomycetota. In the nitrogen cycle, eukaryotes are involved only in the energy-consuming assimilatory nitrate reduction. More details of organism groups responsible for each transformation step can be viewed from Taxonomy mapping.

## Reactions
  Nitrite => Ammonia. Ammonia + 3 NAD+ + 2 H2O <=> Nitrite + 3 NADH + 3 H+ (R00787, EC 1.7.1.15). Catalysed by nitrite reductase (NADH) large subunit: O5Y_10555; nitrite reductase (NADH) small subunit: O5Y_10560.
